Escherichia sp. 1_1_43 (cgj-tang/MAMBO_MCMC_run): Membrane Lipid Metabolism
Organism: Escherichia sp.
21 reactions and 3 genes.
The model file names no subsystems; reactions are grouped by the subsystem or pathway that their identifiers have in BiGG, VMH, KEGG or MetaCyc, so a group may be only a fragment of its pathway.

1. acetyl-CoA C-acetyltransferase (ACACT1r), EC 2.3.1.9
   2 Acetyl-CoA <=> Acetoacetyl-CoA + CoA  (cytosol)
   Genes: 0000000.0.peg.1909 or 0000000.0.peg.1909 or 0000000.0.peg.834

2. 3-hydroxyacyl-CoA dehydrogenase (acetoacetyl-CoA) (HACD1), EC 1.1.1.35
   Acetoacetyl-CoA + H+ + NADH <=> (S)-3-hydroxybutanoyl-CoA(4-) + NAD+  (cytosol)
   Genes: 0000000.0.peg.1910

3. 3-hydroxyacyl-CoA dehydratase (3-hydroxybutanoyl-CoA) (ECOAH1), EC 4.2.1.17
   (S)-3-hydroxybutanoyl-CoA(4-) <=> crotonoyl-CoA(4-) + H2O  (cytosol)
   Genes: 0000000.0.peg.1910

4. acetyl-CoA C-acyltransferase (butanoyl-CoA) (r) (ACACT2r), EC 2.3.1.16
   Acetyl-CoA + Butanoyl-CoA <=> 3-Oxohexanoyl-CoA + CoA  (cytosol)
   Genes: 0000000.0.peg.1909 or 0000000.0.peg.1909 or 0000000.0.peg.834

5. 3-hydroxyacyl-CoA dehydrogenase (3-oxohexanoyl-CoA) (HACD2), EC 1.1.1.35
   3-Oxohexanoyl-CoA + H+ + NADH <=> (S)-3-Hydroxyhexanoyl-CoA + NAD+  (cytosol)
   Genes: 0000000.0.peg.1910

6. 3-hydroxyacyl-CoA dehydratase (3-hydroxyhexanoyl-CoA) (ECOAH2), EC 4.2.1.17
   (S)-3-Hydroxyhexanoyl-CoA <=> H2O + trans-Hex-2-enoyl-CoA  (cytosol)
   Genes: 0000000.0.peg.1910

7. acetyl-CoA C-acyltransferase (hexanoyl-CoA) (r) (ACACT3r), EC 2.3.1.16
   Acetyl-CoA + Hexanoyl-CoA (n-C6:0CoA) <=> 3-Oxooctanoyl-CoA + CoA  (cytosol)
   Genes: 0000000.0.peg.1909

8. 3-hydroxyacyl-CoA dehydrogenase (3-oxooctanoyl-CoA) (HACD3), EC 1.1.1.35
   3-Oxooctanoyl-CoA + H+ + NADH <=> (S)-3-Hydroxyoctanoyl-CoA + NAD+  (cytosol)
   Genes: 0000000.0.peg.1910

9. 3-hydroxyacyl-CoA dehydratase (3-hydroxyoctanoyl-CoA) (ECOAH3), EC 4.2.1.17
   (S)-3-Hydroxyoctanoyl-CoA <=> H2O + trans-Oct-2-enoyl-CoA  (cytosol)
   Genes: 0000000.0.peg.1910

10. acetyl-CoA C-acyltransferase (octanoyl-CoA) (r) (ACACT4r), EC 2.3.1.16
   Acetyl-CoA + Octanoyl-CoA (n-C8:0CoA) <=> 3-Oxodecanoyl-CoA + CoA  (cytosol)
   Genes: 0000000.0.peg.1909

11. 3-hydroxyacyl-CoA dehydrogenase (3-oxodecanoyl-CoA) (HACD4), EC 1.1.1.35
   3-Oxodecanoyl-CoA + H+ + NADH <=> (S)-3-Hydroxydecanoyl-CoA + NAD+  (cytosol)
   Genes: 0000000.0.peg.1910

12. 3-hydroxyacyl-CoA dehydratase (3-hydroxydecanoyl-CoA) (ECOAH4), EC 4.2.1.17
   (S)-3-Hydroxydecanoyl-CoA <=> trans-Dec-2-enoyl-CoA + H2O  (cytosol)
   Genes: 0000000.0.peg.1910

13. acetyl-CoA C-acyltransferase (decanoyl-CoA) (r) (ACACT5r), EC 2.3.1.16
   Acetyl-CoA + Decanoyl-CoA (n-C10:0CoA) <=> 3-Oxododecanoyl-CoA + CoA  (cytosol)
   Genes: 0000000.0.peg.1909

14. 3-hydroxyacyl-CoA dehydrogenase (3-oxododecanoyl-CoA) (HACD5), EC 1.1.1.35
   3-Oxododecanoyl-CoA + H+ + NADH <=> (S)-3-Hydroxydodecanoyl-CoA + NAD+  (cytosol)
   Genes: 0000000.0.peg.1910

15. 3-hydroxyacyl-CoA dehydratase (3-hydroxydodecanoyl-CoA) (ECOAH5), EC 4.2.1.17
   (S)-3-Hydroxydodecanoyl-CoA <=> trans-Dodec-2-enoyl-CoA + H2O  (cytosol)
   Genes: 0000000.0.peg.1910

16. acetyl-CoA C-acyltransferase (dodecanoyl-CoA) (r) (ACACT6r), EC 2.3.1.16
   Acetyl-CoA + Dodecanoyl-CoA (n-C12:0CoA) <=> 3-Oxotetradecanoyl-CoA + CoA  (cytosol)
   Genes: 0000000.0.peg.1909

17. 3-hydroxyacyl-CoA dehydrogenase (3-oxotetradecanoyl-CoA) (HACD6), EC 1.1.1.35
   3-Oxotetradecanoyl-CoA + H+ + NADH <=> (S)-3-Hydroxytetradecanoyl-CoA + NAD+  (cytosol)
   Genes: 0000000.0.peg.1910

18. 3-hydroxyacyl-CoA dehydratase (3-hydroxytetradecanoyl-CoA) (ECOAH6), EC 4.2.1.17
   (S)-3-Hydroxytetradecanoyl-CoA <=> H2O + trans-Tetradec-2-enoyl-CoA  (cytosol)
   Genes: 0000000.0.peg.1910

19. acetyl-CoA C-acyltransferase (tetradecanoyl-CoA) (r) (ACACT7r), EC 2.3.1.16
   Acetyl-CoA + Tetradecanoyl-CoA (n-C14:0CoA) <=> 3-oxopalmitoyl-CoA(4-) + CoA  (cytosol)
   Genes: 0000000.0.peg.1909

20. 3-hydroxyacyl-CoA dehydrogenase (3-oxohexadecanoyl-CoA) (HACD7), EC 1.1.1.35
   3-oxopalmitoyl-CoA(4-) + H+ + NADH <=> (S)-3-Hydroxyhexadecanoyl-CoA + NAD+  (cytosol)
   Genes: 0000000.0.peg.1910

21. 3-hydroxyacyl-CoA dehydratase (3-hydroxyhexadecanoyl-CoA) (ECOAH7), EC 4.2.1.17
   (S)-3-Hydroxyhexadecanoyl-CoA <=> H2O + trans-Hexadec-2-enoyl-CoA  (cytosol)
   Genes: 0000000.0.peg.1910

Genes: 0000000.0.peg.1909, 0000000.0.peg.834, 0000000.0.peg.1910